De Novo Triacylglycerol Biosynthesis TG(10:0/i-13:0/i-18:0) (SMP0108858, PW109901)

Organism: Bos taurus
Category: Metabolic

Description
A triglyceride (TG, triacylglycerol, TAG, or triacylglyceride) is an ester derived from glycerol and three fatty acids. Triglycerides are the main constituents of body fat in humans and other animals, as well as vegetable fat. They are also present in the blood to enable the bidirectional transference of adipose fat and blood glucose from the liver, and are a major component of human skin oils (Wikipedia). De novo biosynthesis of triglycerides is also known as the phosphatidic acid pathway, and it is mainly associated with the liver and adipose tissue. All membrane-localized enzymes are coloured dark green in the image. First, dihydroxyacetone phosphate (or glycerone phosphate) from glycolysis is used by the cytosolic enzyme glycerol-3-phosphate dehydrogenase [NAD(+)] to synthesize sn-glycerol 3-phosphate. Second, the mitochondrial outer membrane enzyme glycerol-3-phosphate acyltransferase esterifies an acyl-group to the sn-1 position of sn-glycerol 3-phosphate to form 1-acyl-sn-glycerol 3-phosphate (lysophosphatidic acid or LPA). The next three steps are localized to the endoplasmic reticulum membrane. The enzyme 1-acyl-sn-glycerol-3-phosphate acyltransferase converts LPA into phosphatidic acid (1,2-diacyl-sn-glycerol 3-phosphate) by esterifying an acyl-group to the sn-2 position of the glycerol backbone. Next, magnesium-dependent phosphatidate phosphatase catalyzes the conversion of phosphatidic acid into diacylglycerol. Last, the enzyme diacylglycerol O-acyltransferase synthesizes triacylglycerol from diacylglycerol and a fatty acyl-CoA.

Reactions and transport
1. NADH + Dihydroxyacetone phosphate + Hydrogen Ion => NAD + Glycerol 3-phosphate; catalysed by Glycerol-3-phosphate dehydrogenase [NAD(+)], cytoplasmic (GPD1)
2. Decanoyl-CoA + Glycerol 3-phosphate => Coenzyme A + LPA(10:0/0:0); catalysed by Dihydroxyacetone phosphate acyltransferase (GNPAT)
3. Transport: LPA(10:0/0:0) [Mitochondrial Outer Membrane] => LPA(10:0/0:0) [Endoplasmic Reticulum Membrane]
4. LPA(10:0/0:0) + Isotridecanoyl-CoA => Coenzyme A + PA(10:0/i-13:0); catalysed by 1-acyl-sn-glycerol-3-phosphate acyltransferase alpha (AGPAT1)
5. Water + PA(10:0/i-13:0) => DG(10:0/i-13:0/0:0) + Phosphate; catalysed by Lipin 1 (LPIN1)
6. DG(10:0/i-13:0/0:0) + Isooctadecanoyl-CoA => Coenzyme A + TG(10:0/i-13:0/i-18:0); catalysed by Diacylglycerol O-acyltransferase 1 (DGAT1)

Linked pathways
Glycolysis via Dihydroxyacetone phosphate

Proteins
Glycerol-3-phosphate dehydrogenase [NAD(+)], cytoplasmic (GPD1, Q5EA88); Dihydroxyacetone phosphate acyltransferase (GNPAT, A4IF87); Lipin 1 (LPIN1, E1BPE8); Diacylglycerol O-acyltransferase 1 (DGAT1, Q8MK44); 1-acyl-sn-glycerol-3-phosphate acyltransferase alpha (AGPAT1, Q95JH2)

Metabolites
Coenzyme A; DG(10:0/i-13:0/0:0); Decanoyl-CoA; Dihydroxyacetone phosphate; Glycerol 3-phosphate; Hydrogen Ion; Isooctadecanoyl-CoA; Isotridecanoyl-CoA; LPA(10:0/0:0); NAD; NADH; PA(10:0/i-13:0); Phosphate; TG(10:0/i-13:0/i-18:0); Water